Histidine metabolism in Neisseria lactamica 020 06
Subsystem of EMBL GEMs Neisseria lactamica 020 06, a genome-scale metabolic model of Neisseria lactamica 020 06. It holds 10 reactions and 12 genes.
The model file names no subsystems; reactions are grouped by the subsystem or pathway that their identifiers have in BiGG, VMH, KEGG or MetaCyc, so a group may be only a fragment of its pathway.

reaction | equation | compartment | EC | gene rule | PMID
PRPPS: Phosphoribosylpyrophosphate synthetase | ATP + Alpha-D-Ribose 5-phosphate ⇌ AMP + H+ + 5-Phospho-alpha-D-ribose 1-diphosphate | cytosol | 2.7.6.1 | WP_036469196.1 | -
ATPPRT: ATP phosphoribosyltransferase | ATP + 5-Phospho-alpha-D-ribose 1-diphosphate → Diphosphate + 1-(5-Phosphoribosyl)-ATP | cytosol | 2.4.2.17 | hisG | -
PRATPP: Phosphoribosyl-ATP pyrophosphatase | H2O + 1-(5-Phosphoribosyl)-ATP → H+ + Diphosphate + 1-(5-Phosphoribosyl)-AMP | cytosol | 3.6.1.31 | DV311_RS01815 | -
PRAMPC: Phosphoribosyl-AMP cyclohydrolase | H2O + 1-(5-Phosphoribosyl)-AMP → 1-(5-Phosphoribosyl)-5-[(5-phosphoribosylamino)methylideneamino]imidazole-4-carboxamide | cytosol | 3.5.4.19 | WP_013449344.1 | -
PRMICI: 1-(5-phosphoribosyl)-5-[(5-phosphoribosylamino)methylideneamino)imidazole-4-carboxamide isomerase | 1-(5-Phosphoribosyl)-5-[(5-phosphoribosylamino)methylideneamino]imidazole-4-carboxamide ⇌ 5-[(5-phospho-1-deoxyribulos-1-ylamino)methylideneamino]-1-(5-phosphoribosyl)imidazole-4-carboxamide | cytosol | 5.3.1.16 | WP_013449342.1 | -
IG3PS: Imidazole-glycerol-3-phosphate synthase | L-Glutamine + 5-[(5-phospho-1-deoxyribulos-1-ylamino)methylideneamino]-1-(5-phosphoribosyl)imidazole-4-carboxamide → 5-Amino-1-(5-Phospho-D-ribosyl)imidazole-4-carboxamide + D-erythro-1-(Imidazol-4-yl)glycerol 3-phosphate + L-Glutamate + H+ | cytosol | 4.1.3.- | WP_013449341.1 and WP_013449343.1 | -
IGPDH: Imidazoleglycerol-phosphate dehydratase | D-erythro-1-(Imidazol-4-yl)glycerol 3-phosphate → H2O + 3-(Imidazol-4-yl)-2-oxopropyl phosphate | cytosol | 4.2.1.19 | WP_013448678.1 | -
HSTPT: Histidinol-phosphate transaminase | L-Glutamate + 3-(Imidazol-4-yl)-2-oxopropyl phosphate → 2-Oxoglutarate + L-Histidinol phosphate | cytosol | 2.6.1.9 | WP_013448679.1 | -
HISTP: Histidinol-phosphatase | H2O + L-Histidinol phosphate → L-Histidinol + Phosphate | cytosol | 3.1.3.15 | WP_003710857.1 or WP_013449543.1 | -
HISTD: Histidinol dehydrogenase | H2O + L-Histidinol + 2 NAD+ → 3 H+ + L-Histidine + 2 NADH | cytosol | 1.1.1.23 | WP_013448680.1 | -